Carbon fixation in photosynthetic organisms in Corynebacterium kroppenstedtii (strain DSM 44385 / CCUG 35717)
Subsystem of Path2Models BMID000000140609, a genome-scale metabolic model of Corynebacterium kroppenstedtii (strain DSM 44385 / CCUG 35717). It holds 20 reactions and 27 genes.
The model assigns no subsystems; reactions are grouped by the KEGG pathway of their KEGG reaction, so a group may be only a fragment of its pathway. Arrows are two-way because the pipeline did not curate directions.

1. D-fructose-1,6-bisphosphate D-glyceraldehyde-3-phosphate-lyase (glycerone-phosphate-forming), EC 4.1.2.13
   D-fructofuranose 1,6-bisphosphate(4-) <=> D-glyceraldehyde 3-phosphate + glycerone phosphate  (intracellular)
   Genes: CKROP_RS03820 or MetaCyc_GI7D_766_MONOMER

2. D-glyceraldehyde-3-phosphate:NAD+ oxidoreductase (phosphorylating), EC 1.2.1.12, 1.2.1.13, 1.2.1.59
   H(+) + NADH(2-) + 3-phosphonato-D-glyceroyl phosphate(4-) <=> D-glyceraldehyde 3-phosphate + NAD(+) + phosphate  (intracellular)
   Genes: gap or MetaCyc_GI7D_959_MONOMER

3. D-glyceraldehyde-3-phosphate aldose-ketose-isomerase, EC 5.3.1.1
   glycerone phosphate <=> D-glyceraldehyde 3-phosphate  (intracellular)
   Genes: tpiA or MetaCyc_GI7D_957_MONOMER

4. Sedoheptulose-7-phosphate:D-glyceraldehyde-3-phosphate glycolaldehyde transferase, EC 2.2.1.1
   sedoheptulose 7-phosphate(2-) + D-glyceraldehyde 3-phosphate <=> D-xylulose 5-phosphate(2-) + D-ribose 5-phosphate  (intracellular)
   Genes: tkt or MetaCyc_GI7D_949_MONOMER

5. D-ribose-5-phosphate aldose-ketose-isomerase, EC 5.3.1.20, 5.3.1.6
   D-ribulose 5-phosphate(2-) <=> D-ribose 5-phosphate  (intracellular)
   Genes: CKROP_RS06805 or MetaCyc_GI7D_1365_MONOMER

6. D-Ribulose-5-phosphate 3-epimerase, EC 5.1.3.1
   D-xylulose 5-phosphate(2-) <=> D-ribulose 5-phosphate(2-)  (intracellular)
   Genes: rpe or MetaCyc_GI7D_969_MONOMER

7. D-Fructose 6-phosphate:D-glyceraldehyde-3-phosphate glycolaldehyde transferase, EC 2.2.1.1
   D-xylulose 5-phosphate(2-) + D-erythrose 4-phosphate(2-) <=> D-glyceraldehyde 3-phosphate + beta-D-fructofuranose 6-phosphate(2-)  (intracellular)
   Genes: tkt or MetaCyc_GI7D_949_MONOMER

8. D-glyceraldehyde-3-phosphate:NADP+ oxidoreductase (phosphorylating), EC 1.2.1.13, 1.2.1.59
   H(+) + 3-phosphonato-D-glyceroyl phosphate(4-) + NADPH <=> NADP(+) + D-glyceraldehyde 3-phosphate + phosphate  (intracellular)
   Genes: gap

9. (S)-malate:NADP+ oxidoreductase, EC 1.1.1.299, 1.1.1.82
   H(+) + oxaloacetate + NADPH <=> NADP(+) + (S)-malate  (intracellular)
   Genes: CKROP_RS06760

10. (S)-malate:NAD+ oxidoreductase, EC 1.1.1.299, 1.1.1.37, 1.1.1.38
   H(+) + NADH(2-) + oxaloacetate <=> NAD(+) + (S)-malate  (intracellular)
   Genes: CKROP_RS06760 or MetaCyc_GI7D_1356_MONOMER

11. (S)-malate:NAD+ oxidoreductase (decarboxylating), EC 1.1.1.38, 1.1.1.39, 1.1.1.40, 4.1.1.3
   NAD(+) + (S)-malate <=> NADH(2-) + CO(2) + pyruvate  (intracellular)
   Genes: CKROP_RS02660 or MetaCyc_GI7D_537_MONOMER

12. ATP:oxaloacetate carboxy-lyase (transphosphorylating;phosphoenolpyruvate-forming), EC 4.1.1.49
   CO(2) + ADP + phosphoenolpyruvate <=> ATP + oxaloacetate  (intracellular)
   Genes: CKROP_RS01235

13. phosphate:oxaloacetate carboxy-lyase (adding phosphate;phosphoenolpyruvate-forming), EC 4.1.1.31
   H(+) + oxaloacetate + phosphate <=> CO(2) + H2O + phosphoenolpyruvate  (intracellular)
   Genes: CKROP_RS01235

14. (S)-Malate:NADP+ oxidoreductase(oxaloacetate-decarboxylating), EC 1.1.1.38, 1.1.1.39, 1.1.1.40, 4.1.1.3
   CO(2) + pyruvate + NADPH <=> NADP(+) + (S)-malate  (intracellular)
   Genes: MetaCyc_GI7D_537_MONOMER

15. L-Aspartate:2-oxoglutarate aminotransferase, EC 2.6.1.1
   oxaloacetate + L-glutamate <=> 2-oxoglutarate + L-aspartate(1-)  (intracellular)
   Genes: CKROP_RS01325 or MetaCyc_GI7D_149_MONOMER or MetaCyc_GI7D_361_MONOMER or MetaCyc_GI7D_620_MONOMER

16. L-Alanine:2-oxoglutarate aminotransferase, EC 2.6.1.2
   pyruvate + L-glutamate <=> 2-oxoglutarate + L-alanine zwitterion  (intracellular)
   Genes: CKROP_RS01325

17. D-Fructose-1,6-bisphosphate 1-phosphohydrolase, EC 3.1.3.11
   H2O + D-fructofuranose 1,6-bisphosphate(4-) <=> beta-D-fructofuranose 6-phosphate(2-) + phosphate  (intracellular)
   Genes: glpX or CKROP_RS06175 or MetaCyc_GI7D_463_MONOMER

18. Sedoheptulose 1,7-bisphosphate D-glyceraldehyde-3-phosphate-lyase, EC 4.1.2.-, 4.1.2.13
   D-erythrose 4-phosphate(2-) + glycerone phosphate <=> sedoheptulose 1,7-bisphosphate(4-)  (intracellular)
   Genes: CKROP_RS03820

19. Sedoheptulose 1,7-bisphosphate 1-phosphohydrolase, EC 3.1.3.11, 3.1.3.37
   sedoheptulose 7-phosphate(2-) + phosphate <=> sedoheptulose 1,7-bisphosphate(4-) + H2O  (intracellular)
   Genes: MetaCyc_GI7D_577_MONOMER

20. ATP:3-phospho-D-glycerate 1-phosphotransferase, EC 2.7.2.3
   3-phosphonato-D-glyceroyl phosphate(4-) + ADP <=> 3-phospho-D-glycerate + ATP  (intracellular)
   Genes: CKROP_RS04770 or MetaCyc_GI7D_958_MONOMER

Genes: CKROP_RS03820, MetaCyc_GI7D_766_MONOMER, gap, MetaCyc_GI7D_959_MONOMER, tpiA, MetaCyc_GI7D_957_MONOMER, glpX, CKROP_RS06175, MetaCyc_GI7D_463_MONOMER, CKROP_RS04770, MetaCyc_GI7D_958_MONOMER, CKROP_RS06760, MetaCyc_GI7D_1356_MONOMER, tkt, MetaCyc_GI7D_949_MONOMER, CKROP_RS06805, MetaCyc_GI7D_1365_MONOMER, rpe, MetaCyc_GI7D_969_MONOMER, CKROP_RS01325, CKROP_RS02660, MetaCyc_GI7D_537_MONOMER, CKROP_RS01235, MetaCyc_GI7D_149_MONOMER, MetaCyc_GI7D_361_MONOMER, MetaCyc_GI7D_620_MONOMER, MetaCyc_GI7D_577_MONOMER